One subsystem of SRR9205910.asm1 (Gibbons-Lab/2021_microbiome_course_data), a genome-scale metabolic model of an organism or community that the file does not name: 6 reactions and 6 genes.
The model file names no subsystems; reactions are grouped by the subsystem or pathway that their identifiers have in BiGG, VMH, KEGG or MetaCyc, so a group may be only a fragment of its pathway.

1. Deamino-NAD+ nucleotidohydrolase, EC 3.6.1.22, 3.6.1.9
   Deamino-NAD+ + H2O → AMP + 2 H+ + Nicotinate D-ribonucleotide  (cytosol)
   Genes: k141_41_3

2. 5'-nucleotidase, EC 3.1.3.-, 3.1.3.5
   H2O + Nicotinate D-ribonucleotide → Nicotinate D-ribonucleoside + Phosphate  (cytosol)
   Genes: k141_35_168

3. Nicotinate-mononucleotide adenylyltransferase, EC 6.3.5.1
   ATP + Deamino-NAD+ + L-Glutamine + H2O → AMP + L-Glutamate + H+ + NAD+ + Diphosphate  (cytosol)
   Genes: k141_12_44 or k141_14_35

4. Nicotinamide ribonucleotide phosphohydrolase, EC 3.1.3.-, 3.1.3.5
   H2O + NMN → Phosphate + N Ribosylnicotinamide  (cytosol)
   Genes: k141_35_168

5. Purine nucleoside phosphorylase, EC 2.4.2.1
   Phosphate + N Ribosylnicotinamide ⇌ H+ + Nicotinamide + Alpha-D-Ribose 1-phosphate  (cytosol)
   Genes: k141_0_61 or k141_48_23

6. Nucleotide phosphatase, EC 2.4.2.1
   H+ + Nicotinate + Alpha-D-Ribose 1-phosphate → Nicotinate D-ribonucleoside + Phosphate  (cytosol)
   Genes: k141_0_61

Subsystem: NAD Metabolism